filtered-Reactions.tbl (DriesClose/Validation-PaRMMoSaHN): stellatic acid biosynthesis
Organism: an organism or community that the file does not name
3 reactions and 1 gene.

reaction | equation | compartment | EC | gene rule | PMID
Dimethylallyl-diphosphate:isopentenyl-diphosphate | Isopentenyldiphosphate + DMAPP <=> PPi + H+ + Geranyldiphosphate | cytosol | 2.5.1.1 | KDHFCO_08770 | -
Geranyl-diphosphate:isopentenyl-diphosphate geranyltrans-transferase | Isopentenyldiphosphate + Geranyldiphosphate => PPi + H+ + Farnesyldiphosphate | cytosol | 2.5.1.10 | KDHFCO_08770 | -
trans,trans-Farnesyl-diphosphate:isopentenyl-diphosphate farnesyltranstransferase | Isopentenyldiphosphate + Farnesyldiphosphate => PPi + H+ + Geranylgeranyl diphosphate | cytosol | 2.5.1.29 | KDHFCO_08770 | -